One subsystem of 2702.434 (emmamglass/bacterialvaginosis_interactions), a genome-scale metabolic model of Gardnerella vaginalis: 8 reactions and 6 genes.
The model file names no subsystems; reactions are grouped by the subsystem or pathway that their identifiers have in BiGG, VMH, KEGG or MetaCyc, so a group may be only a fragment of its pathway.
Identifiers like gvh:HMPREF9231_1087 are KEGG genes, often of other species, which seem to stand in for this genome's matching genes.

1. Udp-N-Acetylmuramoyl-L-Alanyl-D-Glutamyl-L-Lysine:Alanyl-D-Alanine Ligase (Adp-Forming), EC 6.3.2.10
   UDP-N-acetylmuramoyl-L-alanyl-D-glutamyl-L-lysine + ATP + Ala-Ala <-> UDP-N-acetylmuramoyl-L-alanyl-D-glutamyl-L-lysyl-D-alanyl-D-alanine + ADP + Phosphate + H+  (cytosol)
   Genes: gvh:HMPREF9231_1087 or slac:SKTS_14590

2. Undecaprenyl-diphosphate phosphohydrolase, EC 3.6.1.27
   Bactoprenyl diphosphate + H2O -> Phosphate + 2 H+ + Undecaprenylphosphate  (cytosol)
   Genes: lje:BUE77_02575

3. Udpmurac(Oyl-L-Ala-D-Gamma-Glu-L-Lys-D-Ala-D-Ala):Undecaprenyl-Phosphate Phospho-N-Acetylmuramoyl-Pentapeptide-Transferase, EC 2.7.8.13
   Undecaprenylphosphate + UDPMurAc(oyl-L-Ala-D-gamma-Glu-L-Lys-D-Ala-D-Ala) <-> MurAc(oyl-L-Ala-D-gamma-Glu-L-Lys-D-Ala-D-Ala)-diphospho- undecaprenol + UMP  (cytosol)
   Genes: gvh:HMPREF9231_1086

4. Udp-N-Acetylmuramoyl-L-Alanyl-Gamma-D-Glutamyl-Meso-2,6-Diaminopimeloyl-D-Alanyl-D-Alanine:Undecaprenyl-Phosphate Phospho-N-Acetylmuramoyl-Pentapeptide-Transferase, EC 2.7.8.13
   UDP-N-acetylmuramoyl-L-alanyl-D-glutamyl-6-carboxy-L-lysyl-D-alanyl- D-alanine + Undecaprenylphosphate <-> Undecaprenyl-diphospho-N-acetylmuramoyl-L-alanyl-D-glutamyl-meso-2-6-diaminopimeloyl-D-alanyl-D-alanine + UMP  (cytosol)
   Genes: gvh:HMPREF9231_1086

5. Udp-N-Acetyl-D-Glucosamine:Undecaprenyl-Diphospho-N-Acetylmuramoyl-L-Alanyl-Gamma-D-Glutamyl-Meso-2,6-Diaminopimeloyl-D-Alanyl-D-Alanine 4-Beta-N-Acetylglucosaminlytransferase, EC 2.4.1.227
   Undecaprenyl-diphospho-N-acetylmuramoyl-L-alanyl-D-glutamyl-meso-2-6-diaminopimeloyl-D-alanyl-D-alanine + UDP-N-acetylglucosamine <-> Undecaprenyl-diphospho-N-acetylmuramoyl--N-acetylglucosamine-L-ala-D-glu-meso-2-6-diaminopimeloyl-D-ala-D-ala + UDP  (cytosol)
   Genes: gvh:HMPREF9231_1083 or lxy:O159_16300

6. Udp-N-Acetyl-D-Glucosamine:N-Acetyl-Alpha-D-Muramyl(Oyl-L-Ala-Gamma-D-Glu-L-Lys-D-Ala-D-Ala)-Diphosphoundecaprenol 4-Beta-N-Acetylglucosaminlytransferase, EC 2.4.1.227
   UDP-N-acetylglucosamine + MurAc(oyl-L-Ala-D-gamma-Glu-L-Lys-D-Ala-D-Ala)-diphospho- undecaprenol <-> Undecaprenyl-diphospho-N-acetylmuramoyl-(N-acetylglucosamine)-L-alanyl-gamma-D-glutamyl-L-lysyl-D-alanyl-D-alanine + UDP  (cytosol)
   Genes: gvh:HMPREF9231_1083 or lxy:O159_16300

7. UDP-N-acetylmuramoyl-L-alanyl-D-glutamate:L-lysine ligase, EC 6.3.2.7
   ATP + L-Lysine + UDP-N-acetylmuramoyl-L-alanyl-D-glutamate -> UDP-N-acetylmuramoyl-L-alanyl-gamma-D-glutamyl-L-lysine + ADP + Phosphate + H+  (cytosol)

8. UDP-N-acetylmuramoyl-L-alanyl-D-glutamyl-L-lysine:alanyl-D-alanine, EC 6.3.2.10
   UDP-N-acetylmuramoyl-L-alanyl-gamma-D-glutamyl-L-lysine + ATP + Ala-Ala -> UDPMurAc(oyl-L-Ala-D-gamma-Glu-L-Lys-D-Ala-D-Ala) + ADP + Phosphate + H+  (cytosol)

Subsystem: Peptidoglycan biosynthesis